One subsystem of SRR9221901.asm1 (Gibbons-Lab/2021_microbiome_course_data), a genome-scale metabolic model of an organism or community that the file does not name: 3 reactions and 2 genes.
The model file names no subsystems; reactions are grouped by the subsystem or pathway that their identifiers have in BiGG, VMH, KEGG or MetaCyc, so a group may be only a fragment of its pathway.

1. Acetolactate synthase (step 2)
   2-(alpha-Hydroxyethyl)thiamine diphosphate + Pyruvate => (S)-2-Acetolactate + Thiamine diphosphate  (cytosol)
   Genes: k141_1_130

2. Ketol-acid reductoisomerase
   (S)-2-Aceto-2-hydroxybutanoate => (R)-3-Hydroxy-3-methyl-2-oxopentanoate  (cytosol)
   Genes: k141_1_131

3. Ketol-acid reductoisomerase, (R)-2,3-Dihydroxy-3-methylpentanoate forming
   (R)-3-Hydroxy-3-methyl-2-oxopentanoate + H+ + NADPH => (R)-2,3-Dihydroxy-3-methylpentanoate + NADP+  (cytosol)
   Genes: k141_1_131

Genes: k141_1_130, k141_1_131

Subsystem: Amino acid metabolism: Valine, Leucine and Isoleucine biosynthesis